AGORA 1.03 Brevibacillus borstelensis AK1: Ascorbate and aldarate metabolism
Organism: Brevibacillus borstelensis AK1
3 reactions and 3 genes.

reaction | equation | compartment | EC | gene rule | PMID
galactarate dehydratase | D-Galactarate → 5-Dehydro-4-deoxy-D-glucarate + H2O | cytosol | 4.2.1.42 | g.31926.CDS.1557 or g.31926.CDS.4119 | -
L-gulono-1,4-lactone oxidase (EC 1.1.3.8) | L-ascorbate + H+ ⇌ L-xylo-Hexulonolactone | cytosol | - | g.31926.CDS.2041 | -
L-gulono-1,4-lactone oxidase (EC 1.1.3.8) | L-gulono-1,4-lactone + O2 → Hydrogen peroxide + L-xylo-Hexulonolactone | cytosol | - | g.31926.CDS.2041 | -